MetaCyc:polyisoprenoid biosynthesis in an organism or community that the file does not name
Subsystem of Model Exported from COBRA Toolbox (emilpaulitz/PCM), a genome-scale metabolic model of an organism or community that the file does not name. It holds 6 reactions and 7 genes.

1. (2E,6E)-farnesyl diphosphate synthase, EC 2.5.1.10
   [PR0101] Isopentenyl_diphosphate + Geranyl_diphosphate + 18.2868 prot_G00851 -> Diphosphate, Pyrophosphate + [PR010301] trans_trans-Farnesyl_diphosphate  (chloroplast)
   Genes: ATBay_0_3G23630

2. (2E,6E)-farnesyl diphosphate synthase, EC 2.5.1.10
   [PR0101] Isopentenyl_diphosphate + Geranyl_diphosphate + 18.233 prot_G00880 -> Diphosphate, Pyrophosphate + [PR010301] trans_trans-Farnesyl_diphosphate  (chloroplast)
   Genes: ATBay_0_3G23660

3. (2E,6E)-farnesyl diphosphate synthase, EC 2.5.1.10
   [PR0101] Isopentenyl_diphosphate + Geranyl_diphosphate + 18.3294 prot_G00909 -> Diphosphate, Pyrophosphate + [PR010301] trans_trans-Farnesyl_diphosphate  (chloroplast)
   Genes: ATBay_0_3G23680

4. (2E,6E)-farnesyl diphosphate synthase, EC 2.5.1.10
   [PR0101] Isopentenyl_diphosphate + Geranyl_diphosphate + 18.0884 prot_G00718 -> Diphosphate, Pyrophosphate + [PR010301] trans_trans-Farnesyl_diphosphate  (chloroplast)
   Genes: ATBay_0_3G38370

5. (2E,6E)-farnesyl diphosphate synthase, EC 2.5.1.10
   [PR0101] Isopentenyl_diphosphate + Geranyl_diphosphate + 17.5828 prot_G00435 + 16.6253 prot_G01061 -> Diphosphate, Pyrophosphate + [PR010301] trans_trans-Farnesyl_diphosphate  (chloroplast)
   Genes: ATBay_0_2G18720 and ATBay_0_4G45440

6. (2E,6E)-farnesyl diphosphate synthase, EC 2.5.1.10
   [PR0101] Isopentenyl_diphosphate + Geranyl_diphosphate + 18.9711 prot_G01018 + 16.6253 prot_G01061 -> Diphosphate, Pyrophosphate + [PR010301] trans_trans-Farnesyl_diphosphate  (chloroplast)
   Genes: ATBay_0_4G43810 and ATBay_0_4G45440